KBase model GCF_000816185.1: Pyruvate metabolism
Organism: Campylobacter insulaenigrae NCTC 12927
6 reactions and 4 genes.
The model file names no subsystems; reactions are grouped by the subsystem or pathway that their identifiers have in BiGG, VMH, KEGG or MetaCyc, so a group may be only a fragment of its pathway.

1. (S)-lactaldehyde:NAD+ oxidoreductase (rxn01053_c0), EC 1.2.1.-, 1.2.1.21, 1.2.1.22
   H2O + NAD + L-Lactaldehyde <-> NADH + 2 H+ + L-Lactate  (cytosol)
   Genes: aldA

2. acetyl-CoA:glyoxylate C-acetyltransferase (thioester-hydrolysing, carboxymethyl-forming) (rxn00330_c0), EC 2.3.3.9, 4.1.3.2
   H2O + Acetyl-CoA + Glyoxalate -> CoA + H+ + L-Malate  (cytosol)

3. (S)-Malate:(acceptor) oxidoreductase (rxn00935_c0), EC 1.1.5.4
   FAD + H+ + L-Malate <-> Oxaloacetate + FADH2  (cytosol)
   Genes: CINS_RS02730

4. (S)-Malate:NADP+ oxidoreductase(oxaloacetate-decarboxylating) (rxn00161_c0), EC 1.1.1.40
   NADP + L-Malate -> NADPH + CO2 + Pyruvate  (cytosol)
   Genes: CINS_RS06245

5. ATP:pyruvate,water phosphotransferase (rxn00147_c0), EC 2.7.9.2
   H2O + ATP + Pyruvate -> Phosphate + AMP + Phosphoenolpyruvate + 3 H+  (cytosol)
   Genes: CINS_RS01525

6. phosphate:oxaloacetate carboxy-lyase (adding phosphate;phosphoenolpyruvate-forming) (rxn00251_c0), EC 4.1.1.31
   H2O + CO2 + Phosphoenolpyruvate -> Phosphate + Oxaloacetate + H+  (cytosol)